Biotin metabolism in Escherichia coli DEC9B
Subsystem of AGORA2 Escherichia coli DEC9B, a genome-scale metabolic model of Escherichia coli DEC9B, version 2.01. It holds 9 reactions and 14 genes.

reaction | equation | compartment | EC | gene rule | PMID
8-amino-7-oxononanoate synthase | L-alanine + H+ + Pimeloyl-CoA <=> 8-Amino-7-oxononanoate + CO2 + CoA | cytosol | 2.3.1.47 | WP_000118840.1 or BD08_RS20065 | -
adenosylmethionine-8-amino-7-oxononanoate transaminase | 8-Amino-7-oxononanoate + S-Adenosyl-L-methionine <=> S-Adenosyl-4-methylthio-2-oxobutanoate + 7,8-Diaminononanoate | cytosol | 2.6.1.62 | BD08_RS20075 | -
dethiobiotin synthase | ATP + CO2 + 7,8-Diaminononanoate => ADP + Dethiobiotin + 3 H+ + phosphate | cytosol | 6.3.3.3 | BD08_RS16085 or BD08_RS20055 | -
Biotin synthase | S-Adenosyl-L-methionine + Dethiobiotin + Sulfur => Biotin + 5-Deoxyadenosine + H+ + L-methionine | cytosol | 2.8.1.6 | WP_000951213.1 or BD08_RS20070 | -
Biotin-amide amidohydrolase | Biotin amide + H2O <=> Biotin + Ammonium | cytosol | - | BD08_RS02740 or WP_001298964.1 | -
Biotin sulfoxide reductase | d-biotin d-sulfoxide + H+ + NADH => Biotin + H2O + NAD+ | cytosol | 1.-.-.- | BD08_RS04565 | -
Biotin sulfoxide reductase | d-biotin d-sulfoxide + H+ + NADPH => Biotin + H2O + NADP+ | cytosol | 1.-.-.- | BD08_RS04565 | -
biotin-carboxyl-carrier-protein:carbon-dioxide ligase (ADP-forming) | Holocarboxylase (biotin covalent bound to Lys residue of apoC) + ATP + Bicarbonate => ADP + Carboxybiotin-carboxyl-carrier protein + H+ + phosphate | cytosol | - | (BD08_RS06275 and unknown gene and BD08_RS23860 and BD08_RS06270) or WP_000815553.1 | -
Biotinidase (Biotin) | Biocytin + H2O => Biotin + L-lysine | cytosol | 3.5.1.12 | BD08_RS02740 or WP_001298964.1 | -